AGORA2 Staphylococcus aureus subsp aureus CM05: genome-scale metabolic model of Staphylococcus aureus subsp aureus CM05 (version 2.01)
AGORA2 reconstructs the metabolism of human-associated microbes: drafts from KBase/ModelSEED refined with the DEMETER pipeline (Heinken et al. 2023, PMID 36658342).

The model has 1391 reactions, 1160 metabolites and 820 genes. Metabolites by compartment: cytosol 1001, extracellular space 159.

Subsystems (reactions, genes):
- Transport, extracellular: 183, 138
- Exchange/demand reaction: 176, 112
- Glycerophospholipid metabolism: 160, 22
- Fatty acid synthesis: 124, 10
- Cell wall biosynthesis: 74, 34
- Nucleotide interconversion: 67, 30
- Valine, leucine, and isoleucine metabolism: 33, 25
- Glycolysis/gluconeogenesis: 33, 32
- Ubiquinone and other terpenoid-quinone biosynthesis: 24, 12
- Arginine and proline metabolism: 24, 25
- Folate metabolism: 24, 18
- Pyrimidine synthesis: 23, 14
- Pyruvate metabolism: 22, 26
- Glycine, serine, alanine, and threonine metabolism: 22, 23
- Citric acid cycle: 21, 21
- Pentose phosphate pathway: 20, 19
- Methionine and cysteine metabolism: 19, 20
- Peptide metabolism: 18, 3
- Histidine metabolism: 17, 16
- Vitamin B2 metabolism: 14, 13
- Aminosugar metabolism: 13, 16
- Reactions with no subsystem: 13, 19
- Thiamine metabolism: 12, 9
- Vitamin B12 metabolism: 11, 3
- CoA synthesis: 11, 10
- Purine synthesis: 11, 12
- Phenylalanine metabolism: 11, 11
- Purine catabolism: 10, 9
- Heme synthesis: 10, 10
- Pyrimidine catabolism: 10, 4
- NAD metabolism: 10, 8
- Galactose metabolism: 9, 6
- Tryptophan metabolism: 9, 15
- Fatty acid oxidation: 9, 8
- Lysine metabolism: 8, 8
- Alanine and aspartate metabolism: 8, 8
- Terpenoid backbone biosynthesis: 8, 5
- Glutamate metabolism: 7, 8
- Glyoxylate and dicarboxylate metabolism: 7, 9
- Glutathione metabolism: 6, 4
- Urea cycle: 6, 8
- Cholesterol metabolism: 6, 5
- Fructose and mannose metabolism: 6, 7
- Propanoate metabolism: 5, 7
- Butanoate metabolism: 5, 4
- Squalene and cholesterol synthesis: 5, 6
- Starch and sucrose metabolism: 5, 3
- Unassigned: 5, 4
- Beta-alanine metabolism: 4, 3
- Drug metabolism: 4, 3
- Nucleotide salvage pathway: 4, 4
- Biotin metabolism: 4, 5
- Vitamin B6 metabolism: 3, 4
- Pentose and glucuronate interconversions: 3, 3
- Tetrahydrobiopterin metabolism: 3, 2
- Naphthalene degradation: 3, 1
- Inositol phosphate metabolism: 3, 1
- Tyrosine metabolism: 3, 4
- ROS detoxification: 3, 8
- Polycyclic aromatic hydrocarbon degradation: 2, 1
- Aminobenzoate degradation: 2, 2
- Methane metabolism: 2, 2
- Oxidative phosphorylation: 2, 5
- tRNA Charging: 2, 2
- Nitrogen metabolism: 2, 1
- Sulfur metabolism: 2, 4
- Benzoate degradation: 1, 1
- Miscellaneous: 1, 0
- Selenoamino acid metabolism: 1, 1
- Biosynthesis of siderophore group nonribosomal peptides: 1, 1
- Lipoate metabolism: 1, 2
- Others: 1, 1